Fatty acid biosynthesis in Bacteroidales bacterium 52 46 (metagenomic species pangenome msp_1052)
Subsystem of Gut microbiome atlas model msp_1052, a genome-scale metabolic model of Bacteroidales bacterium 52 46 (metagenomic species pangenome msp_1052). It holds 28 reactions.
The model file names no subsystems; reactions are grouped by the subsystem or pathway that their identifiers have in BiGG, VMH, KEGG or MetaCyc, so a group may be only a fragment of its pathway.

1. Acetyl-CoA:carbon-dioxide ligase (ADP-forming) (rxn00533), EC 6.4.1.2
   ATP + Acetyl-CoA + H2CO3 <-> ADP + Phosphate + H+ + Malonyl-CoA  (cytosol)

2. malonyl-ACP:[acyl-carrier-protein] transferase (rxn05465), EC 2.3.1.0, 2.3.1.39, 2.3.1.85, 2.3.1.86
   Malonyl-CoA + ACP <-> CoA + Malonyl-acyl-carrierprotein-  (cytosol)

3. Octanoyl-[acyl-carrier protein]:malonyl-[acyl-carrier-protein] (rxn05343), EC 2.3.1.41, 2.3.1.85, 2.3.1.86, 2.3.1.179, 2.3.1.180
   H+ + Octanoyl-ACP + Malonyl-acyl-carrierprotein- -> CO2 + 3-oxodecanoyl-acp + ACP  (cytosol)

4. (3R)-3-Hydroxydecanoyl-[acyl-carrier-protein]:NADP+ oxidoreductase (rxn05338), EC 1.1.1.100, 2.3.1.85, 2.3.1.86
   NADPH + H+ + 3-oxodecanoyl-acp -> NADP + (R)-3-Hydroxydecanoyl-[acyl-carrier protein]  (cytosol)

5. (3R)-3-Hydroxybutanoyl-[acyl-carrier-protein] hydro-lyase (rxn05333), EC 2.3.1.85, 2.3.1.86, 4.2.1.58, 4.2.1.60, 4.2.1.61
   (R)-3-Hydroxydecanoyl-[acyl-carrier protein] <-> H2O + (2E)-Decenoyl-[acp]  (cytosol)

6. Tetradecanoyl-[acyl-carrier protein]:malonyl-[acyl-carrier-protein] (rxn05344), EC 2.3.1.41, 2.3.1.85, 2.3.1.86, 2.3.1.179, 2.3.1.180
   H+ + Myristoyl-ACP + Malonyl-acyl-carrierprotein- -> CO2 + 3-oxohexadecanoyl-acp + ACP  (cytosol)

7. (3R)-3-Hydroxypalmitoyl-[acyl-carrier-protein]:NADP+ oxidoreductase (rxn05336), EC 1.1.1.100, 2.3.1.85, 2.3.1.86
   NADPH + H+ + 3-oxohexadecanoyl-acp -> NADP + R-3-hydroxypalmitoyl-acyl-carrierprotein-  (cytosol)

8. (3R)-3-Hydroxypalmitoyl-[acyl-carrier-protein] hydro-lyase (rxn05332), EC 2.3.1.85, 2.3.1.86, 4.2.1.61
   R-3-hydroxypalmitoyl-acyl-carrierprotein- <-> H2O + (2E)-Hexadecenoyl-[acp]  (cytosol)

9. dodecanoyl-[acyl-carrier-protein]:malonyl-[acyl-carrier-protein] (rxn05345), EC 2.3.1.41, 2.3.1.85, 2.3.1.86, 2.3.1.179, 2.3.1.180
   H+ + Dodecanoyl-ACP + Malonyl-acyl-carrierprotein- -> CO2 + 3-oxotetradecanoyl-acp + ACP  (cytosol)

10. (3R)-3-Hydroxytetradecanoyl-[acyl-carrier-protein]:NADP+ (rxn05342), EC 1.1.1.100, 2.3.1.85, 2.3.1.86
   NADPH + H+ + 3-oxotetradecanoyl-acp -> NADP + HMA  (cytosol)

11. (3R)-3-Hydroxypalmitoyl-[acyl-carrier-protein] hydro-lyase (rxn05335), EC 2.3.1.85, 2.3.1.86, 4.2.1.61
   HMA <-> H2O + (2E)-Tetradecenoyl-[acp]  (cytosol)

12. butyryl-[acyl-carrier protein]:malonyl-[acyl-carrier-protein] (rxn05346), EC 2.3.1.41, 2.3.1.85, 2.3.1.86, 2.3.1.179, 2.3.1.180
   H+ + Butyryl-ACP + Malonyl-acyl-carrierprotein- -> CO2 + 3-Oxohexanoyl-[acp] + ACP  (cytosol)

13. (3R)-3-Hydroxyhexanoyl-[acyl-carrier-protein]:NADP+ oxidoreductase (rxn05337), EC 1.1.1.100, 2.3.1.85, 2.3.1.86
   NADPH + H+ + 3-Oxohexanoyl-[acp] -> NADP + D-3-Hydroxyhexanoyl-[acp]  (cytosol)

14. (3R)-3-Hydroxybutanoyl-[acyl-carrier-protein] hydro-lyase (rxn05330), EC 2.3.1.85, 2.3.1.86, 4.2.1.58
   D-3-Hydroxyhexanoyl-[acp] <-> H2O + (2E)-Hexenoyl-[acp]  (cytosol)

15. Acyl-[acyl-carrier-protein]:malonyl-[acyl-carrier-protein] (rxn05347), EC 2.3.1.41, 2.3.1.85, 2.3.1.86, 2.3.1.179, 2.3.1.180
   H+ + Malonyl-acyl-carrierprotein- + Acetyl-ACP -> CO2 + Acetoacetyl-ACP + ACP  (cytosol)

16. (3R)-3-Hydroxybutanoyl-[acyl-carrier protein]:NADP+ oxidoreductase (rxn05339), EC 1.1.1.100, 2.3.1.85, 2.3.1.86
   NADP + (R)-3-Hydroxybutanoyl-[acyl-carrier protein] <-> NADPH + H+ + Acetoacetyl-ACP  (cytosol)

17. Decanoyl-[acyl-carrier protein]:malonyl-[acyl-carrier-protein] (rxn05348), EC 2.3.1.41, 2.3.1.85, 2.3.1.86, 2.3.1.179, 2.3.1.180
   H+ + Decanoyl-ACP + Malonyl-acyl-carrierprotein- -> CO2 + 3-oxododecanoyl-acp + ACP  (cytosol)

18. (3R)-3-Hydroxydodecanoyl-[acyl-carrier-protein]:NADP+ oxidoreductase (rxn05340), EC 1.1.1.100, 2.3.1.85, 2.3.1.86
   NADPH + H+ + 3-oxododecanoyl-acp -> NADP + D-3-Hydroxydodecanoyl-[acp]  (cytosol)

19. (3R)-3-Hydroxybutanoyl-[acyl-carrier-protein] hydro-lyase (rxn05331), EC 2.3.1.85, 2.3.1.86, 4.2.1.58, 4.2.1.60, 4.2.1.61
   D-3-Hydroxydodecanoyl-[acp] <-> H2O + (2E)-Dodecenoyl-[acp]  (cytosol)

20. hexanoyl-[acyl-carrier protein]:malonyl-[acyl-carrier-protein] (rxn05350), EC 2.3.1.41, 2.3.1.85, 2.3.1.86, 2.3.1.179, 2.3.1.180
   H+ + Hexanoyl-ACP + Malonyl-acyl-carrierprotein- -> CO2 + 3-oxooctanoyl-acp + ACP  (cytosol)

21. (3R)-3-Hydroxyoctanoyl-[acyl-carrier-protein]:NADP+ oxidoreductase (rxn05341), EC 1.1.1.100, 2.3.1.85, 2.3.1.86
   NADPH + H+ + 3-oxooctanoyl-acp -> NADP + (R)-3-Hydroxyoctanoyl-[acyl-carrier protein]  (cytosol)

22. (3R)-3-Hydroxybutanoyl-[acyl-carrier-protein] hydro-lyase (rxn05334), EC 2.3.1.85, 2.3.1.86, 4.2.1.58, 4.2.1.59, 4.2.1.61
   (R)-3-Hydroxyoctanoyl-[acyl-carrier protein] <-> H2O + (2E)-Octenoyl-[acp]  (cytosol)

23. Palmitate:CoA ligase (AMP-forming) (rxn00947), EC 6.2.1.3
   ATP + CoA + H+ + Palmitate -> PPi + AMP + Palmitoyl-CoA  (cytosol)

24. (3R)-3-Hydroxybutanoyl-[acyl-carrier-protein] hydro-lyase (rxn05329), EC 4.2.1.58
   (R)-3-Hydroxybutanoyl-[acyl-carrier protein] <-> H2O + But-2-enoyl-[acyl-carrier protein]  (cytosol)

25. Dodecanoyl-[acyl-carrier-protein] hydrolase (rxn06556), EC 3.1.2.21, 3.1.2.14
   H2O + Dodecanoyl-ACP -> H+ + ddca + ACP  (cytosol)

26. 3oxoacyl-acp reductase (c18:0) (rxn07577), EC 1.1.1.100
   NADPH + H+ + 3-Oxostearoyl-[acp] -> NADP + 3-Hydroxystearoyl-[acp]  (cytosol)

27. fatty-acyl-ACP hydrolase (rxn08433), EC 3.1.2.14, 3.1.2.-
   H2O + Decanoyl-ACP -> H+ + Decanoate + ACP  (cytosol)

28. fatty-acyl-ACP hydrolase (rxn08438), EC 3.1.2.14, 3.1.2.-
   H2O + Octanoyl-ACP -> H+ + octanoate + ACP  (cytosol)